Metabolic pathways - Anguilla anguilla (European eel) (part 9 of 13)
KEGG pathway aang01100
Organism: Anguilla anguilla (European eel) (Eukaryotes > Animals > Fishes > other Teleostei)
The steps and any description are KEGG's general ones. This genome's genes are matched to them by orthology.

Further reactions
(S)-2,3,4,5-Tetrahydropyridine-2-carboxylate <=> L-Pipecolate. L-Pipecolate + Oxygen <=> (S)-2,3,4,5-Tetrahydropyridine-2-carboxylate + Hydrogen peroxide (R02204, EC 1.5.3.7). Catalysed by sarcosine oxidase / L-pipecolate oxidase: pipox.
D-Serine <=> Pyruvate. D-Serine <=> Pyruvate + Ammonia (R00221, EC 4.3.1.18). Catalysed by D-serine ammonia-lyase: zgc:162816 (118222602).
L-Serine <=> Dehydroalanine. L-Serine <=> Dehydroalanine + H2O (R00590, EC 4.3.1.17). Catalysed by L-serine/L-threonine ammonia-lyase: sdsl, 118237416.
L-Serine <=> L-Cysteine. L-Serine + Hydrogen sulfide <=> L-Cysteine + H2O (R00891, EC 4.2.1.22). Catalysed by cystathionine beta-synthase: 118214485, 118223378.
L-Serine <=> 5,10-Methylenetetrahydromethanopterin. L-Serine + 5,6,7,8-Tetrahydromethanopterin <=> 5,10-Methylenetetrahydromethanopterin + Glycine + H2O (R09099, EC 2.1.2.1). Catalysed by glycine hydroxymethyltransferase: shmt2, shmt1.
UDP-N-acetyl-alpha-D-glucosamine <=> Chitin. UDP-N-acetyl-alpha-D-glucosamine + Chitin <=> UDP + Chitin (R02335, EC 2.4.1.16). Catalysed by chitin synthase: 118217711, 118217768, chs1 (118217921), 118217922, 118220348.
Chitin <=> N-Acetyl-D-glucosamine. Chitin + H2O <=> N-Acetyl-D-glucosamine + Chitin (R01206, EC 3.2.1.14). Catalysed by chitinase: 118207734, 118207735, 118208639, 118210795, 118210828, 118210838, 118210867, 118211502.
N-Acetyl-D-glucosamine <=> N-Acetyl-D-mannosamine (R01207, EC 5.1.3.8). Catalysed by N-acylglucosamine 2-epimerase: renbp (118211276).
Chitin <=> Chitobiose. Chitin + H2O <=> Chitobiose + Chitin (R02334, EC 3.2.1.14). Catalysed by chitinase: 118207734, 118207735, 118208639, 118210795, 118210828, 118210838, 118210867, 118211502.
Chitobiose <=> N-Acetyl-D-glucosamine. Chitobiose + H2O <=> 2 N-Acetyl-D-glucosamine (R00022, EC 3.2.1.52). Catalysed by hexosaminidase: hexb, 118215567, 118227057.
Uroporphyrinogen I <=> Coproporphyrinogen I. Uroporphyrinogen I <=> Coproporphyrinogen I + 4 CO2 (R04972, EC 4.1.1.37). Catalysed by uroporphyrinogen decarboxylase: urod.
Heme <=> Biliverdin. Heme + 3 [Reduced NADPH---hemoprotein reductase] + 3 Oxygen <=> Biliverdin + CO + Fe2+ + 3 [Oxidized NADPH---hemoprotein reductase] + 3 H2O (R00311, EC 1.14.14.18). Catalysed by heme oxygenase 1: hmox1a (118216657), 118221753; heme oxygenase 2: hmox2b (118217026).
Heme <=> Cytochrome c. Cytochrome c <=> Apocytochrome c + Heme (R02480, EC 4.4.1.17). Catalysed by cytochrome c heme-lyase: 118224600.
Heme <=> Heme O. Heme + H2O + trans,trans-Farnesyl diphosphate <=> Heme O + Diphosphate (R07411, EC 2.5.1.141). Catalysed by heme o synthase: cox10 (118219490).
Heme O <=> Heme A. Heme O + H2O + 2 Acceptor <=> Heme A + 2 Reduced acceptor (R07412, EC 1.17.99.9). Catalysed by heme a synthase: cox15 (118217904).
L-Proline <=> Hydroxyproline. L-Proline + 2-Oxoglutarate + Oxygen <=> Hydroxyproline + Succinate + CO2 (R01252, EC 1.14.11.2). Catalysed by prolyl 4-hydroxylase: p4ha3 (118209046), p4ha1b (118218419), p4ha1a (118218817), 118236313, 118236314.
Hydroxyproline <=> L-1-Pyrroline-3-hydroxy-5-carboxylate. Hydroxyproline + NAD+ <=> L-1-Pyrroline-3-hydroxy-5-carboxylate + NADH + H+ (R03291, EC 1.5.1.2). Catalysed by pyrroline-5-carboxylate reductase: 118216048, pycr1b, pycr3.
Hydroxyproline <=> L-1-Pyrroline-3-hydroxy-5-carboxylate. Hydroxyproline + NADP+ <=> L-1-Pyrroline-3-hydroxy-5-carboxylate + NADPH + H+ (R03293, EC 1.5.1.2). Catalysed by pyrroline-5-carboxylate reductase: 118216048, pycr1b, pycr3.
Hydroxyproline <=> L-1-Pyrroline-3-hydroxy-5-carboxylate. Hydroxyproline + Quinone <=> L-1-Pyrroline-3-hydroxy-5-carboxylate + Hydroquinone (R03295, EC 1.5.5.3). Catalysed by hydroxyproline dehydrogenase: prodh2 (118220234).
alpha-D-Ribose 1-phosphate <=> D-Ribose 5-phosphate (R01057, EC 5.4.2.2, 5.4.2.7). Catalysed by phosphoglucomutase: pgm1, 118230357; phosphoglucomutase / phosphopentomutase: pgm2.
UMP <=> UTP. UTP + H2O <=> UMP + Diphosphate (R00662, EC 3.6.1.9, 3.6.1.-). Catalysed by ectonucleotide pyrophosphatase/phosphodiesterase family member 1/3: 118209699, enpp1; putative bifunctional nucleoside triphosphate pyrophosphatase / methyltransferase: asmtl.
UMP <=> Uridine. UMP + H2O <=> Uridine + Orthophosphate (R00963, EC 3.1.3.5). Catalysed by 5'-nucleotidase: 118206924, 118212972, 118215249, nt5c2a, 118219896, nt5c2b, 118230773, 118233332, nt5c1aa; 5'-nucleotidase: nt5e, 118232105.
UMP <=> Uridine. UTP + Uridine <=> UDP + UMP (R00967). Catalysed by uridine kinase: uckl1b, 118210686, uck1, uck2a, si:ch211-243j20.2.
UMP <=> Uridine. GTP + Uridine <=> GDP + UMP (R00968, EC 2.7.1.48). Catalysed by uridine kinase: uckl1b, 118210686, uck1, uck2a, si:ch211-243j20.2.
UMP <=> Uridine. ITP + Uridine <=> IDP + UMP (R00970). Catalysed by uridine kinase: uckl1b, 118210686, uck1, uck2a, si:ch211-243j20.2.
UMP <=> Uridine. dGTP + Uridine <=> dGDP + UMP (R01880). Catalysed by uridine kinase: uckl1b, 118210686, uck1, uck2a, si:ch211-243j20.2.
UMP <=> Uridine. dTTP + Uridine <=> dTDP + UMP (R02097). Catalysed by uridine kinase: uckl1b, 118210686, uck1, uck2a, si:ch211-243j20.2.
UMP <=> Uridine. dCTP + Uridine <=> dCDP + UMP (R02327). Catalysed by uridine kinase: uckl1b, 118210686, uck1, uck2a, si:ch211-243j20.2.
UMP <=> Uridine. dUTP + Uridine <=> dUDP + UMP (R02332). Catalysed by uridine kinase: uckl1b, 118210686, uck1, uck2a, si:ch211-243j20.2.
Riboflavin <=> FMN. FMN + H2O <=> Riboflavin + Orthophosphate (R00548, EC 3.1.3.2). Catalysed by tartrate-resistant acid phosphatase type 5: acp5a (118220730), acp5b (118225137); low molecular weight phosphotyrosine protein phosphatase: acp1; lysosomal acid phosphatase: acp2 (118227703).
FAD <=> FMN. FAD + H2O <=> AMP + FMN (R00160, EC 3.6.1.9). Catalysed by ectonucleotide pyrophosphatase/phosphodiesterase family member 1/3: 118209699, enpp1.
Thiamin diphosphate <=> Thiamin monophosphate. Thiamin diphosphate + H2O <=> Thiamin monophosphate + Orthophosphate (R00615, EC 3.6.1.15). Catalysed by nucleoside-triphosphatase: ntpcr.
Thiamin diphosphate <=> Thiamin triphosphate. Thiamin triphosphate + H2O <=> Thiamin diphosphate + Orthophosphate (R00618, EC 3.6.1.28). Catalysed by thiamine-triphosphatase: thtpa (118224936).
Thiamin diphosphate <=> Thiamin triphosphate. Thiamin diphosphate + ADP <=> Thiamin triphosphate + AMP (R11319, EC 2.7.4.3). Catalysed by adenylate kinase: ak5l, ak1, ak7b, ak4, 118226595, 118229044, ak5, ak2, ak8.
1-Phosphatidyl-D-myo-inositol <=> Inositol 1-phosphate. 1-Phosphatidyl-D-myo-inositol + H2O <=> Inositol 1-phosphate + 1,2-Diacyl-sn-glycerol (R03332, EC 3.1.4.11, 4.6.1.13). Catalysed by phosphatidylinositol phospholipase C, gamma-1: plcg1, 118225935; 1-phosphatidylinositol phosphodiesterase: si:dkey-266f7.9 (118233155); phosphatidylinositol phospholipase C, delta: 118214183, 118215964, 118221774, 118223579, plcd1a, 118234126; phosphatidylinositol phospholipase C, beta: plcb2, plcb3, plcb4a, 118229604, 118230603, 118230605; phosphatidylinositol phospholipase C, gamma-2: plcg2; phosphatidylinositol phospholipase C, epsilon: 118218425, plce1; phosphatidylinositol phospholipase C, zeta: 118231142; phosphatidylinositol phospholipase C, eta: plch2a, plch1, 118211417.
Inositol 1-phosphate <=> myo-Inositol. Inositol 1-phosphate + H2O <=> myo-Inositol + Orthophosphate (R01185, EC 3.1.3.25). Catalysed by myo-inositol-1(or 4)-monophosphatase: impa2, 118226095, 118226570, 118233874, 118233875.
myo-Inositol + CDP-diacylglycerol <=> 1-Phosphatidyl-D-myo-inositol. CDP-diacylglycerol + myo-Inositol <=> CMP + 1-Phosphatidyl-D-myo-inositol (R01802, EC 2.7.8.11). Catalysed by CDP-diacylglycerol--inositol 3-phosphatidyltransferase: cdipt (118220279).
1-Phosphatidyl-D-myo-inositol <=> 1-Phosphatidyl-1D-myo-inositol 3-phosphate. ATP + 1-Phosphatidyl-D-myo-inositol <=> ADP + 1-Phosphatidyl-1D-myo-inositol 3-phosphate (R03362, EC 2.7.1.137, 2.7.1.154). Catalysed by phosphatidylinositol 3-kinase: pik3c3 (118232028); phosphatidylinositol-4-phosphate 3-kinase: pik3c2b (118211495), 118215214, pik3c2a (118227175), pik3c2g (118231141).
1-Phosphatidyl-D-myo-inositol <=> 1-Phosphatidyl-1D-myo-inositol 3-phosphate. 1-Phosphatidyl-1D-myo-inositol 3-phosphate + H2O <=> 1-Phosphatidyl-D-myo-inositol + Orthophosphate (R03363, EC 3.1.3.64, 3.1.3.67). Catalysed by myotubularin: mtm1 (118223712), 118234988; phosphatidylinositol-3,4,5-trisphosphate 3-phosphatase and dual-specificity protein phosphatase PTEN: 118218023, ptenb (118220705).
1-Phosphatidyl-D-myo-inositol <=> 1-Phosphatidyl-1D-myo-inositol 4-phosphate. 1-Phosphatidyl-1D-myo-inositol 4-phosphate + H2O <=> 1-Phosphatidyl-D-myo-inositol + Orthophosphate (R11680, EC 3.1.3.-). Catalysed by phosphatidylinositol 4-phosphatase: 118207851, 118233840; phosphatidylinositol 4-phosphatase: inpp5f (118218130).
1-Phosphatidyl-1D-myo-inositol 4-phosphate <=> 1-Phosphatidyl-D-myo-inositol 4,5-bisphosphate. 1-Phosphatidyl-D-myo-inositol 4,5-bisphosphate + H2O <=> 1-Phosphatidyl-1D-myo-inositol 4-phosphate + Orthophosphate (R04404, EC 3.1.3.36). Catalysed by inositol polyphosphate 5-phosphatase INPP5B/F: 118223511, inpp5b (118232777), 118236771; inositol polyphosphate 5-phosphatase INPP5E: inpp5e (118212695); synaptojanin: 118209150, synj1 (118235526).
1-Phosphatidyl-1D-myo-inositol 4-phosphate <=> 1-Phosphatidyl-1D-myo-inositol 3,4-bisphosphate. ATP + 1-Phosphatidyl-1D-myo-inositol 4-phosphate <=> ADP + 1-Phosphatidyl-1D-myo-inositol 3,4-bisphosphate (R05795, EC 2.7.1.154). Catalysed by phosphatidylinositol-4-phosphate 3-kinase: pik3c2b, 118215214, pik3c2a, pik3c2g.
1-Phosphatidyl-1D-myo-inositol 3,4-bisphosphate <=> 1-Phosphatidyl-1D-myo-inositol 3-phosphate. 1-Phosphatidyl-1D-myo-inositol 3,4-bisphosphate + H2O <=> 1-Phosphatidyl-1D-myo-inositol 3-phosphate + Orthophosphate (R07299, EC 3.1.3.66). Catalysed by inositol polyphosphate-4-phosphatase: inpp4aa, 118224397, inpp4b.
(GlcN)1 (Ino(acyl)-P)1 (Man)4 (EtN)1 (P)1 <=> (GlcN)1 (Ino(acyl)-P)1 (Man)4 (EtN)2 (P)2. Phosphatidylethanolamine + G00140 <=> 1,2-Diacyl-sn-glycerol + G00141 (R05923, EC 2.7.-.-). Catalysed by GPI ethanolamine phosphate transferase 2/3 subunit F: pigf; GPI ethanolamine phosphate transferase 3 subunit O: pigo.
(GlcN)1 (Ino(acyl)-P)1 (Man)4 (EtN)2 (P)2 <=> (GlcN)1 (Ino(acyl)-P)1 (Man)4 (EtN)3 (P)3. Phosphatidylethanolamine + G00141 <=> 1,2-Diacyl-sn-glycerol + G00151 (R05924, EC 2.7.-.-). Catalysed by GPI ethanolamine phosphate transferase 2/3 subunit F: pigf; ethanolamine phosphate transferase 2 subunit G: pigg.
Menaquinone <=> Menaquinol. Menaquinone + H+ + NADH <=> Menaquinol + NAD+ (R02964, EC 1.6.5.2). Catalysed by NAD(P)H dehydrogenase (quinone): 118215505, nqo1 (118227780).
2-Polyprenyl-6-methoxyphenol <=> 2-Polyprenyl-6-methoxy-1,4-benzoquinone. 2-Polyprenyl-6-methoxyphenol + Oxygen <=> 2-Polyprenyl-6-methoxy-1,4-benzoquinone + H2O (R08773, EC 1.14.13.-). Catalysed by 4-hydroxy-3-polyprenylbenzoate 5-hydroxylase / 2-methoxy-6-polyprenylphenol 4-hydroxylase: coq6.
2-Polyprenyl-6-methoxy-1,4-benzoquinone <=> 2-Polyprenyl-3-methyl-6-methoxy-1,4-benzoquinone. 2-Polyprenyl-6-methoxy-1,4-benzoquinone + S-Adenosyl-L-methionine <=> 2-Polyprenyl-3-methyl-6-methoxy-1,4-benzoquinone + S-Adenosyl-L-homocysteine (R08774). Catalysed by 2-methoxy-6-polyprenyl-1,4-benzoquinol methylase: coq5.
2-Polyprenyl-3-methyl-6-methoxy-1,4-benzoquinone <=> 2-Polyprenyl-3-methyl-5-hydroxy-6-methoxy-1,4-benzoquinone. 2-Polyprenyl-3-methyl-6-methoxy-1,4-benzoquinone + Reduced acceptor + Oxygen <=> 2-Polyprenyl-3-methyl-5-hydroxy-6-methoxy-1,4-benzoquinone + Acceptor + H2O (R08775, EC 1.14.13.-). Catalysed by 3-demethoxyubiquinol 3-hydroxylase: coq7.
L-Homocysteine <=> L-Methionine. S-Methyl-L-methionine + L-Homocysteine <=> 2 L-Methionine (R11063, EC 2.1.1.10). Catalysed by homocysteine S-methyltransferase: zgc:172121 (118214172).
UDP-glucose <=> D-Glucose 1-phosphate. UDP-glucose + H2O <=> UMP + D-Glucose 1-phosphate (R00287, EC 3.6.1.9). Catalysed by ectonucleotide pyrophosphatase/phosphodiesterase family member 1/3: 118209699, enpp1.
Sucrose <=> D-Glucose + D-Fructose. Sucrose + H2O <=> D-Fructose + D-Glucose (R00801, EC 3.2.1.20). Catalysed by maltase-glucoamylase: si; lysosomal alpha-glucosidase: gaa (118216332), si:ch73-12o23.1 (118221225); neutral alpha-glucosidase C: ganc (118208895).
alpha,alpha-Trehalose <=> D-Glucose. alpha,alpha-Trehalose + H2O <=> 2 D-Glucose (R00010, EC 3.2.1.28). Catalysed by alpha,alpha-trehalase: treh (118209114).
Cellobiose <=> D-Glucose. Cellobiose + H2O <=> 2 D-Glucose (R00306, EC 3.2.1.21). Catalysed by beta-glucosidase: gba3.
Cellodextrin <=> Cellobiose. Cellodextrin + (n-2) H2O <=> (n-2) D-Glucose + Cellobiose (R02887, EC 3.2.1.21). Catalysed by beta-glucosidase: gba3.
beta-D-Glucoside <=> D-Glucose. beta-D-Glucoside + H2O <=> D-Glucose + ROH (R03527, EC 3.2.1.21). Catalysed by beta-glucosidase: gba3.
UDP-glucuronate <=> D-Glucuronate. UDP-glucuronate + H2O <=> UDP + D-Glucuronate (R08615, EC 2.4.1.17). Catalysed by glucuronosyltransferase: ugt5e1, 118213040, 118214724, 118214725, 118215312, 118215445, 118219474, 118223643, 118227637, 118227638, 118227639.
D-Glucuronolactone <=> D-Glucarate. D-Glucuronolactone + NAD+ + 2 H2O <=> D-Glucarate + NADH + H+ (R02957, EC 1.2.1.3). Catalysed by aldehyde dehydrogenase (NAD+): 118206355, 118209883, 118209884, aldh16a1, 118235782, 118235783; aldehyde dehydrogenase family 9 member A1: aldh9a1a.1; aldehyde dehydrogenase family 7 member A1: aldh7a1.
L-Arabitol <=> L-Arabinose. L-Arabitol + NAD+ <=> L-Arabinose + NADH + H+ (R01758, EC 1.1.1.21). Catalysed by aldehyde reductase: 118232186, 118232188.
L-Arabitol <=> L-Arabinose. L-Arabitol + NADP+ <=> L-Arabinose + NADPH + H+ (R01759, EC 1.1.1.21). Catalysed by aldehyde reductase: 118232186, 118232188.
(GlcNAc)3 (Man)3 (Asn)1 <=> (GlcNAc)3 (LFuc)1 (Man)3 (Asn)1. GDP-L-fucose + G00014 <=> GDP + G10770 (R09319, EC 2.4.1.68). Catalysed by glycoprotein 6-alpha-L-fucosyltransferase: 118211598.
(Gal)1 (GlcNAc)3 (LFuc)1 (Man)3 (Asn)1 <=> (Gal)1 (GlcNAc)2 (LFuc)1 (Man)3 (Asn)1. G13057 + H2O <=> N-Acetyl-D-glucosamine + G13058 (R09323, EC 3.2.1.52). Catalysed by hexosaminidase: zgc:113333 (118216510), hexd (118221165).
Indole-3-acetaldehyde <=> Indole-3-acetate. Indole-3-acetaldehyde + NAD+ + H2O <=> Indole-3-acetate + NADH + H+ (R02678, EC 1.2.1.3). Catalysed by aldehyde dehydrogenase (NAD+): 118206355, 118209883, 118209884, aldh16a1, 118235782, 118235783; aldehyde dehydrogenase family 9 member A1: aldh9a1a.1; aldehyde dehydrogenase family 7 member A1: aldh7a1.
L-Tryptophan <=> Indolepyruvate. L-Tryptophan + H2O + Oxygen <=> Indolepyruvate + Ammonia + Hydrogen peroxide (R00677, EC 1.4.3.2). Catalysed by L-amino-acid oxidase: il4i1.
3,4-Dihydroxyphenylacetaldehyde <=> 3,4-Dihydroxyphenylacetate. 3,4-Dihydroxyphenylacetaldehyde + NAD+ + H2O <=> 3,4-Dihydroxyphenylacetate + NADH + H+ (R03300, EC 1.2.1.5). Catalysed by aldehyde dehydrogenase (NAD(P)+): aldh3b1, aldh3b4.
3,4-Dihydroxyphenylacetaldehyde <=> 3,4-Dihydroxyphenylacetate. 3,4-Dihydroxyphenylacetaldehyde + NADP+ + H2O <=> 3,4-Dihydroxyphenylacetate + NADPH + H+ (R03302, EC 1.2.1.5). Catalysed by aldehyde dehydrogenase (NAD(P)+): aldh3b1, aldh3b4.
L-Formylkynurenine <=> Formylanthranilate. L-Formylkynurenine + H2O <=> Formylanthranilate + L-Alanine (R03936, EC 3.7.1.3). Catalysed by kynureninase: kynu.
Formylanthranilate <=> Anthranilate. Formylanthranilate + H2O <=> Formate + Anthranilate (R00988, EC 3.5.1.9). Catalysed by arylformamidase: 118216841, afmid.
Anthranilate <=> L-Kynurenine. L-Kynurenine + H2O <=> Anthranilate + L-Alanine (R00987, EC 3.7.1.3). Catalysed by kynureninase: kynu.
L-Kynurenine <=> 4-(2-Aminophenyl)-2,4-dioxobutanoate. L-Kynurenine + 2-Oxoglutarate <=> 4-(2-Aminophenyl)-2,4-dioxobutanoate + L-Glutamate (R01956, EC 2.6.1.7). Catalysed by kynurenine---oxoglutarate transaminase / cysteine-S-conjugate beta-lyase / glutamine---phenylpyruvate transaminase: kyat1, 118225054, 118226471; kynurenine/2-aminoadipate aminotransferase: aadat.
3-Hydroxyanthranilate <=> Cinnavalininate. 2 3-Hydroxyanthranilate + 4 Oxygen <=> Cinnavalininate + 2 Superoxide + 2 Hydrogen peroxide + 2 H+ (R02670, EC 1.11.1.6). Catalysed by catalase: cat.
Nicotinate D-ribonucleotide <=> Nicotinate. Nicotinate D-ribonucleotide + Diphosphate + ADP + Orthophosphate <=> Nicotinate + 5-Phospho-alpha-D-ribose 1-diphosphate + ATP + H2O + H+ (R01724, EC 6.3.4.21). Catalysed by nicotinate phosphoribosyltransferase: naprt (118225951).
Nicotinamide <=> 1-Methylnicotinamide. S-Adenosyl-L-methionine + Nicotinamide + H+ <=> S-Adenosyl-L-homocysteine + 1-Methylnicotinamide (R01269, EC 2.1.1.1). Catalysed by nicotinamide N-methyltransferase: 118210329, 118210330.
1-Methylnicotinamide <=> N1-Methyl-4-pyridone-5-carboxamide. 1-Methylnicotinamide + Oxygen + H2O <=> N1-Methyl-4-pyridone-5-carboxamide + Hydrogen peroxide + H+ (R04085, EC 1.2.3.1). Catalysed by aldehyde oxidase: aox6, aox5.
1-Methylnicotinamide <=> N1-Methyl-2-pyridone-5-carboxamide. 1-Methylnicotinamide + Oxygen + H2O <=> N1-Methyl-2-pyridone-5-carboxamide + Hydrogen peroxide + H+ (R08408, EC 1.2.3.1). Catalysed by aldehyde oxidase: aox6, aox5.
Nicotinate D-ribonucleotide <=> Deamino-NAD+. Deamino-NAD+ + H2O <=> AMP + Nicotinate D-ribonucleotide (R03004, EC 3.6.1.22, 3.6.1.9). Catalysed by ectonucleotide pyrophosphatase/phosphodiesterase family member 1/3: 118209699, enpp1; NAD+ diphosphatase: nudt12 (118206935), nudt13 (118218830).
Nicotinate D-ribonucleotide <=> Nicotinate D-ribonucleoside. Nicotinate D-ribonucleotide + H2O <=> Nicotinate D-ribonucleoside + Orthophosphate (R03346, EC 3.1.3.5). Catalysed by 5'-nucleotidase: 118206924, 118212972, 118215249, nt5c2a, 118219896, nt5c2b, 118230773, 118233332, nt5c1aa; 5'-nucleotidase: nt5e, 118232105.
Nicotinate D-ribonucleoside <=> Nicotinate. Nicotinate D-ribonucleoside + Orthophosphate <=> Nicotinate + alpha-D-Ribose 1-phosphate + H+ (R02295, EC 2.4.2.1). Catalysed by purine-nucleoside phosphorylase: pnp4a, pnp4b, pnp6, 118234032.
Nicotinate D-ribonucleotide <=> Nicotinate D-ribonucleoside. Nicotinate D-ribonucleotide + ADP <=> Nicotinate D-ribonucleoside + ATP (R03347, EC 2.7.1.173). Catalysed by nicotinamide/nicotinate riboside kinase: 118215462, mibp (118224562), mibp2 (118227118), nmrk1 (118237488).
NAD+ <=> Nicotinamide. NAD+ + H2O <=> Nicotinamide + ADP-ribose (R00102, EC 3.2.2.6). Catalysed by ADP-ribosyl cyclase 1: 118226024, 118226025; ADP-ribosyl cyclase 2: 118226015; NAD(+) hydrolase SARM1: sarm1 (118209885).
NAD+ <=> NADP+. ATP + NAD+ <=> ADP + NADP+ (R00104, EC 2.7.1.23). Catalysed by NAD+ kinase: nadka (118207686), nadk2 (118213260), nadkb (118230385).
NAD+ <=> Nicotinamide. NAD+ + Histone N6-acetyl-L-lysine + H2O <=> Nicotinamide + Histone-L-lysine + O-Acetyl-ADP-ribose + H+ (R10633, EC 2.3.1.286). Catalysed by NAD-dependent protein deacetylase sirtuin 1: sirt1 (118218307); NAD-dependent protein deacetylase sirtuin 2: sirt2 (118210426); NAD-dependent protein deacetylase sirtuin 3: sirt3 (118215292), si:dkey-103i16.6 (118219001); NAD-dependent protein deacetylase/lipoamidase sirtuin 4: sirt4 (118206976); NAD-dependent protein deacetylase sirtuin 5: sirt5 (118225595), 118234556; NAD-dependent protein deacetylase sirtuin 6: sirt6 (118229425); NAD-dependent protein deacetylase sirtuin 7: sirt7 (118217796).
NAD+ <=> Nicotinamide. NAD+ + Protein N6-acetyl-L-lysine + H2O <=> Nicotinamide + Protein lysine + O-Acetyl-ADP-ribose + H+ (R10634, EC 2.3.1.286). Catalysed by NAD-dependent protein deacetylase sirtuin 1: sirt1; NAD-dependent protein deacetylase sirtuin 2: sirt2; NAD-dependent protein deacetylase sirtuin 3: sirt3, si:dkey-103i16.6; NAD-dependent protein deacetylase/lipoamidase sirtuin 4: sirt4; NAD-dependent protein deacetylase sirtuin 5: sirt5, 118234556; NAD-dependent protein deacetylase sirtuin 6: sirt6; NAD-dependent protein deacetylase sirtuin 7: sirt7.
NAD+ <=> NADP+. NADPH + NAD+ + H+ <=> NADP+ + NADH + H+ (R13176, EC 7.1.1.1). Catalysed by proton-translocating NAD(P)+ transhydrogenase: nnt (118212279), 118227712.
dGDP <=> dGTP. dGTP + Pyruvate <=> dGDP + Phosphoenolpyruvate (R01858, EC 2.7.1.40). Catalysed by pyruvate kinase: 118214723, pkma.
dGDP <=> dGMP. ATP + dGMP <=> ADP + dGDP (R02090, EC 2.7.4.8). Catalysed by guanylate kinase: guk1a.
dCDP <=> dCMP. ATP + dCMP <=> ADP + dCDP (R01665, EC 2.7.4.14). Catalysed by UMP-CMP kinase: 118224498, cmpk1; UMP-CMP kinase 2, mitochondrial: cmpk2.
dCDP <=> dCMP. dCDP + H2O <=> dCMP + Orthophosphate (R01667, EC 3.6.1.12). Catalysed by dCTP diphosphatase: dctpp1.
Links Enzyme N6-(lipoyl)lysine + 4-Methyl-2-oxopentanoate and [Dihydrolipoyllysine-residue (2-methylpropanoyl)transferase] S-(3-methylbutanoyl)dihydrolipoyllysine. 4-Methyl-2-oxopentanoate + Enzyme N6-(lipoyl)lysine <=> [Dihydrolipoyllysine-residue (2-methylpropanoyl)transferase] S-(3-methylbutanoyl)dihydrolipoyllysine + CO2 (R01702, EC 1.2.4.4). Catalysed by 2-oxoisovalerate dehydrogenase E1 component subunit alpha: 118208939, 118236385; 2-oxoisovalerate dehydrogenase E1 component subunit beta: bckdhb.
L-Arginine <=> N(omega)-Hydroxyarginine. L-Arginine + Oxygen + NADPH + H+ <=> N(omega)-Hydroxyarginine + NADP+ + H2O (R00558, EC 1.14.13.39). Catalysed by nitric-oxide synthase, brain: nos1 (118206631).
N(omega)-Hydroxyarginine <=> Nitric oxide. NADPH + 2 N(omega)-Hydroxyarginine + 2 Oxygen + H+ <=> NADP+ + 2 Nitric oxide + 2 L-Citrulline + 2 H2O (R00111, EC 1.14.13.39). Catalysed by nitric-oxide synthase, brain: nos1.
4-Guanidinobutanoate <=> 4-Aminobutanoate. L-Arginine + 4-Aminobutanoate <=> L-Ornithine + 4-Guanidinobutanoate (R01989, EC 2.1.4.1). Catalysed by glycine amidinotransferase: gatm.
4-Aminobutanoate <=> Homocarnosine. ATP + L-Histidine + 4-Aminobutanoate <=> ADP + Orthophosphate + Homocarnosine (R01991, EC 6.3.2.11). Catalysed by carnosine synthase: 118231339.
4-Aminobutanoate <=> Homocarnosine. Homocarnosine + H2O <=> 4-Aminobutanoate + L-Histidine (R01992, EC 3.4.13.18, 3.4.13.20). Catalysed by beta-Ala-His dipeptidase: cndp2; cytosolic nonspecific dipeptidase: 118234299.
4-Guanidinobutanoate <=> 4-Aminobutanoate. 4-Guanidinobutanoate + H2O <=> 4-Aminobutanoate + Urea (R01990, EC 3.5.3.7). Catalysed by taurocyamine/4-guanidinobutanoate/3-guanidinopropanoate hydrolase: agmat (118207856).
D-Arginine <=> 5-Guanidino-2-oxopentanoate. D-Arginine + H2O + Oxygen <=> 5-Guanidino-2-oxopentanoate + Ammonia + Hydrogen peroxide (R02923, EC 1.4.3.3). Catalysed by D-amino-acid oxidase: 118207055.
L-Citrulline <=> L-Arginine. 2 L-Arginine + 4 Oxygen + 3 NADPH + 3 H+ <=> 2 Nitric oxide + 2 L-Citrulline + 3 NADP+ + 4 H2O (R00557, EC 1.14.13.39). Catalysed by nitric-oxide synthase, brain: nos1.
Pyridoxal phosphate <=> Pyridoxamine phosphate. Pyridoxamine phosphate + H2O + Oxygen <=> Pyridoxal phosphate + Ammonia + Hydrogen peroxide (R00277, EC 1.4.3.5). Catalysed by pyridoxamine 5'-phosphate oxidase: pnpo.
Pyridoxamine phosphate <=> Pyridoxamine. ATP + Pyridoxamine <=> ADP + Pyridoxamine phosphate (R02493, EC 2.7.1.35). Catalysed by pyridoxine kinase: 118214460, 118224326.
Pyridoxamine phosphate <=> Pyridoxamine. Pyridoxamine + Orthophosphate <=> Pyridoxamine phosphate + H2O (R02494, EC 3.1.3.74). Catalysed by pyridoxal phosphatase: 118206758, pdxp; pyridoxal phosphate phosphatase PHOSPHO2: phospho2.
D-Gluconic acid <=> D-Glucono-1,5-lactone. D-Glucono-1,5-lactone + H2O <=> D-Gluconic acid (R01519, EC 3.1.1.17). Catalysed by gluconolactonase: rgn.
D-Gluconic acid <=> 6-Phospho-D-gluconate. ATP + D-Gluconic acid <=> ADP + 6-Phospho-D-gluconate (R01737, EC 2.7.1.12). Catalysed by gluconokinase: 118237344.
Tryptamine <=> Indole-3-acetaldehyde. Tryptamine + H2O + Oxygen <=> Indole-3-acetaldehyde + Ammonia + Hydrogen peroxide (R02173, EC 1.4.3.22, 1.4.3.4). Catalysed by monoamine oxidase: si:ch211-127i16.2, 118214289, 118222203, 118222637; diamine oxidase: aoc1 (118226141).
Pregnenolone <=> 3beta-Hydroxypregn-5-en-20-one sulfate. Pregnenolone + Sulfate <=> 3beta-Hydroxypregn-5-en-20-one sulfate + H2O (R08942, EC 3.1.6.2). Catalysed by steryl-sulfatase: sts.
Pregnenolone <=> 3beta-Hydroxypregn-5-en-20-one sulfate. Pregnenolone + 3'-Phosphoadenylyl sulfate <=> 3beta-Hydroxypregn-5-en-20-one sulfate + Adenosine 3',5'-bisphosphate (R08978, EC 2.8.2.2). Catalysed by alcohol sulfotransferase: 118221788, 118227988.
Androstenedione <=> 11beta-Hydroxyandrost-4-ene-3,17-dione. 2 Reduced adrenal ferredoxin + Androstenedione + Oxygen + 2 H+ <=> 11beta-Hydroxyandrost-4-ene-3,17-dione + 2 Oxidized adrenal ferredoxin + H2O (R02725, EC 1.14.15.4). Catalysed by steroid 11beta-monooxygenase: 118210794.
11beta-Hydroxyandrost-4-ene-3,17-dione <=> Adrenosterone. 11beta-Hydroxyandrost-4-ene-3,17-dione + NADP+ <=> Adrenosterone + NADPH + H+ (R04758, EC 1.1.1.146). Catalysed by corticosteroid 11-beta-dehydrogenase isozyme 1: 118229426.
Androstenedione <=> 5alpha-Androstane-3,17-dione. 5alpha-Androstane-3,17-dione + NADP+ <=> Androstenedione + NADPH + H+ (R10242, EC 1.3.1.22). Catalysed by 3-oxo-5-alpha-steroid 4-dehydrogenase 1: srd5a1; 3-oxo-5-alpha-steroid 4-dehydrogenase 2: srd5a2b, srd5a2a; 3-oxo-5-alpha-steroid 4-dehydrogenase 3 / polyprenol reductase: srd5a3.
5alpha-Androstane-3,17-dione <=> Dihydrotestosterone. 5alpha-Androstane-3,17-dione + NADPH + H+ <=> Dihydrotestosterone + NADP+ (R13220, EC 1.1.1.64). Catalysed by testosterone 17beta-dehydrogenase (NADP+): hsd17b3.
Androsterone <=> 5alpha-Androstane-3,17-dione. Androsterone + NAD+ <=> 5alpha-Androstane-3,17-dione + NADH + H+ (R02476, EC 1.1.1.-). Catalysed by 11-cis-retinol dehydrogenase / 3alpha-hydroxysteroid dehydrogenase: rdh5.
Androsterone <=> Androsterone glucuronide. Androsterone + UDP-glucuronate <=> Androsterone glucuronide + UDP (R02478, EC 2.4.1.17). Catalysed by glucuronosyltransferase: ugt5e1, 118213040, 118214724, 118214725, 118215312, 118215445, 118219474, 118223643, 118227637, 118227638, 118227639.
Progesterone <=> 5beta-Pregnane-3,20-dione. 5beta-Pregnane-3,20-dione + Acceptor <=> Progesterone + Reduced acceptor (R02215, EC 1.3.99.6). Catalysed by 3-oxo-5-beta-steroid 4-dehydrogenase: 118219304.
Progesterone <=> 11beta-Hydroxyprogesterone. Progesterone + 2 Reduced ferredoxin + Oxygen + 2 H+ <=> 11beta-Hydroxyprogesterone + 2 Oxidized ferredoxin + H2O (R02218, EC 1.14.15.4). Catalysed by steroid 11beta-monooxygenase: 118210794.
11beta-Hydroxyprogesterone <=> Corticosterone. 11beta-Hydroxyprogesterone + [Reduced NADPH---hemoprotein reductase] + Oxygen <=> Corticosterone + [Oxidized NADPH---hemoprotein reductase] + H2O (R03849, EC 1.14.14.16). Catalysed by steroid 21-monooxygenase: cyp21a2.
Progesterone <=> 5beta-Pregnane-3,20-dione. Progesterone + NADPH + H+ <=> 5beta-Pregnane-3,20-dione + NADP+ (R02219, EC 1.3.1.3). Catalysed by 3-oxo-5-beta-steroid 4-dehydrogenase: 118219304.
Dehydroepiandrosterone <=> Dehydroepiandrosterone sulfate. Dehydroepiandrosterone sulfate + H2O <=> Dehydroepiandrosterone + Sulfate (R03404, EC 3.1.6.2). Catalysed by steryl-sulfatase: sts.
Dehydroepiandrosterone <=> Dehydroepiandrosterone sulfate. 3'-Phosphoadenylyl sulfate + Dehydroepiandrosterone <=> Adenosine 3',5'-bisphosphate + Dehydroepiandrosterone sulfate (R03405, EC 2.8.2.2). Catalysed by alcohol sulfotransferase: 118221788, 118227988.
Estrone <=> Estradiol-17beta. Estradiol-17beta + NAD+ <=> Estrone + NADH + H+ (R02352, EC 1.1.1.62). Catalysed by 17beta-estradiol 17-dehydrogenase: hsd17b1 (118217079); 17beta-estradiol 17-dehydrogenase / very-long-chain 3-oxoacyl-CoA reductase: hsd17b12a (118215391), hsd20b2 (118235687); 17beta-estradiol 17-dehydrogenase / 3alpha(17beta)-hydroxysteroid dehydrogenase (NAD+) / 3-oxoacyl-[acyl-carrier protein] reductase alpha subunit: hsd17b8; 17beta-estradiol 17-dehydrogenase / 3beta-hydroxysteroid 3-dehydrogenase: hsd17b7.
Estradiol-17beta <=> 19-Oxotestosterone. 19-Oxotestosterone + Oxygen + [Reduced NADPH---hemoprotein reductase] <=> Estradiol-17beta + Formate + [Oxidized NADPH---hemoprotein reductase] + H2O (R03087, EC 1.14.14.14). Catalysed by aromatase: 118215725.
19-Oxotestosterone <=> 19-Hydroxytestosterone. 19-Hydroxytestosterone + [Reduced NADPH---hemoprotein reductase] + Oxygen <=> 19-Oxotestosterone + [Oxidized NADPH---hemoprotein reductase] + 2 H2O (R04761, EC 1.14.14.14). Catalysed by aromatase: 118215725.
19-Hydroxytestosterone <=> Testosterone. Testosterone + [Reduced NADPH---hemoprotein reductase] + Oxygen <=> 19-Hydroxytestosterone + [Oxidized NADPH---hemoprotein reductase] + H2O (R02501, EC 1.14.14.14). Catalysed by aromatase: 118215725.
Testosterone <=> Androstenediol. Testosterone + H+ + NADH <=> Androstenediol + NAD+ (R02499, EC 1.1.1.145, 5.3.3.1). Catalysed by 3beta-hydroxy-Delta5-steroid dehydrogenase / steroid Delta-isomerase: 118214003.
Estriol <=> 16alpha-Hydroxyestrone. Estriol + NAD+ <=> 16alpha-Hydroxyestrone + NADH + H+ (R04681, EC 1.1.1.62). Catalysed by 17beta-estradiol 17-dehydrogenase: hsd17b1; 17beta-estradiol 17-dehydrogenase / very-long-chain 3-oxoacyl-CoA reductase: hsd17b12a, hsd20b2; 17beta-estradiol 17-dehydrogenase / 3alpha(17beta)-hydroxysteroid dehydrogenase (NAD+) / 3-oxoacyl-[acyl-carrier protein] reductase alpha subunit: hsd17b8; 17beta-estradiol 17-dehydrogenase / 3beta-hydroxysteroid 3-dehydrogenase: hsd17b7.
